Fig3A_workspace (cristalzucsd/Achromobacter_xylosoxidans): Other Amino Acid Metabolism
Organism: Achromobacter
5 reactions and 11 genes.
The model file names no subsystems; reactions are grouped by the subsystem or pathway that their identifiers have in BiGG, VMH, KEGG or MetaCyc, so a group may be only a fragment of its pathway.

1. 4 acetamidobutyrate deacetylase, EC 3.5.1.63
   4 Acetamidobutanoate + H2O -> 4-Aminobutanoate + Acetate  (cytosol)
   Rhea 15897, 15898; KEGG R01987; MetaNetX MNXR95134

2. Amidase, EC 3.5.1.4
   Acetamide + H2O -> Acetate + Ammonium  (cytosol)
   Genes: G_fig_222_273_peg_149 [fig_222_273_peg_149] or G_fig_222_273_peg_1930 [fig_222_273_peg_1930] or G_fig_222_273_peg_4702 [fig_222_273_peg_4702] or G_fig_222_273_peg_5379 [fig_222_273_peg_5379]
   Rhea 45048, 45049; KEGG R00321; MetaNetX MNXR95815

3. Choline dehydrogenase, EC 1.1.1.1
   Choline + NAD+ -> Betaine aldehyde + H+ + NADH  (cytosol)
   Genes: G_fig_222_273_peg_3790 [fig_222_273_peg_3790] or G_fig_222_273_peg_4277 [fig_222_273_peg_4277] or G_fig_222_273_peg_6042 [fig_222_273_peg_6042]
   Rhea 33051, 33052; KEGG R08557; MetaNetX MNXR96697

4. D amino acid oxidase, EC 1.4.3.19, 1.4.3.3
   D-Alanine + H2O + O2 -> Hydrogen peroxide + Ammonium + Pyruvate  (cytosol)
   Genes: G_fig_222_273_peg_25 [fig_222_273_peg_25]
   Rhea 22688, 22689; KEGG R05861; MetaNetX MNXR97134

5. G glutamyltransferase, EC 2.3.2.2
   L-Alanine + Reduced glutathione -> Cys Gly + 5 L Glutamyl L alanine  (cytosol)
   Genes: G_fig_222_273_peg_1310 [fig_222_273_peg_1310] or (G_fig_222_273_peg_1012 [fig_222_273_peg_1012] and G_fig_222_273_peg_4546 [fig_222_273_peg_4546])
   MetaNetX MNXR100451

Genes: G_fig_222_273_peg_149, G_fig_222_273_peg_1930, G_fig_222_273_peg_4702, G_fig_222_273_peg_5379, G_fig_222_273_peg_3790, G_fig_222_273_peg_4277, G_fig_222_273_peg_6042, G_fig_222_273_peg_25, G_fig_222_273_peg_1310, G_fig_222_273_peg_1012, G_fig_222_273_peg_4546